UTI89 (PaulineGHG/aucomana): pyridoxal 5'-phosphate biosynthesis I
Organism: an organism or community that the file does not name
7 reactions and 9 genes.

1. 1-deoxyxylulose-5-phosphate synthase
   H+ + pyruvate + D-glyceraldehyde 3-phosphate -> 1-deoxy-D-xylulose 5-phosphate + CO2  (cytosol)
   Genes: UTI89_C0443

2. pyridoxal phosphate biosynthetic protein PdxJ
   1-deoxy-D-xylulose 5-phosphate + 3-amino-1-hydroxyacetone 1-phosphate -> H+ + pyridoxine 5'-phosphate + phosphate + 2 H2O  (cytosol)
   Genes: UTI89_C2885

3. pyridoxamine 5'-phosphate oxidase
   dioxygen + pyridoxine 5'-phosphate -> hydrogen peroxide + pyridoxal 5'-phosphate  (cytosol)
   Genes: UTI89_C1829

4. D-erythrose 4-phosphate dehydrogenase
   D-erythrose 4-phosphate + NAD+ + H2O -> 4-phospho-D-erythronate + NADH + 2 H+  (cytosol)
   Genes: UTI89_C3310

5. erythronate-4-phosphate dehydrogenase
   NAD+ + 4-phospho-D-erythronate -> H+ + (3R)-3-hydroxy-2-oxo-4 phosphooxybutanoate + NADH  (cytosol)
   Genes: UTI89_C2605

6. phosphoserine aminotransferase
   4-phosphooxy-L-threonine + 2-oxoglutarate <-> (3R)-3-hydroxy-2-oxo-4 phosphooxybutanoate + L-glutamate  (cytosol)
   Genes: (UTI89_C0978) or (UTI89_C0900)

7. 4-hydroxythreonine-4-phosphate dehydrogenase
   4-phosphooxy-L-threonine + NAD+ -> 3-amino-1-hydroxyacetone 1-phosphate + CO2 + NADH  (cytosol)
   Genes: (UTI89_C0682) or (UTI89_C0059)